One subsystem of SRR9220004.asm1 (Gibbons-Lab/2021_microbiome_course_data), a genome-scale metabolic model of an organism or community that the file does not name: 14 reactions and 13 genes.
The model file names no subsystems; reactions are grouped by the subsystem or pathway that their identifiers have in BiGG, VMH, KEGG or MetaCyc, so a group may be only a fragment of its pathway.

1. Sedoheptulose 1,7-bisphosphate D-glyceraldehyde-3-phosphate-lyase, EC 4.1.2.13
   Sedoheptulose 1,7-bisphosphate <=> Dihydroxyacetone phosphate + D-Erythrose 4-phosphate  (cytosol)
   Genes: k141_18_86
   Rhea 30167, 30168; KEGG R01829; MetaNetX MNXR99461

2. Transaldolase, EC 2.2.1.2
   Glyceraldehyde 3-phosphate + Sedoheptulose 7-phosphate <=> D-Erythrose 4-phosphate + D-Fructose 6-phosphate  (cytosol)
   Genes: k141_16_250
   Rhea 17053, 17054; KEGG R01827; MetaNetX MNXR104715

3. Transketolase, EC 2.2.1.1
   D-Erythrose 4-phosphate + D-Xylulose 5-phosphate <=> D-Fructose 6-phosphate + Glyceraldehyde 3-phosphate  (cytosol)
   Genes: k141_16_251
   Rhea 27626, 27627; KEGG R01830; MetaNetX MNXR104869

4. Transketolase, EC 2.2.1.1
   Alpha-D-Ribose 5-phosphate + D-Xylulose 5-phosphate <=> Glyceraldehyde 3-phosphate + Sedoheptulose 7-phosphate  (cytosol)
   Genes: k141_16_251
   MetaNetX MNXR104868

5. Glucose 6-phosphate dehydrogenase, EC 1.1.1.363, 1.1.1.49
   D-Glucose 6-phosphate + NADP+ <=> 6-phospho-D-glucono-1,5-lactone + H+ + NADPH  (cytosol)
   Genes: k141_16_5
   Rhea 15841, 15842; KEGG R00835; MetaNetX MNXR99907

6. 6-phosphogluconolactonase, EC 3.1.1.31
   6-phospho-D-glucono-1,5-lactone + H2O => 6-Phospho-D-gluconate + H+  (cytosol)
   Genes: k141_16_7 or k141_37_23
   Rhea 12556, 12557; KEGG R02035; MetaNetX MNXR102539

7. 6-phosphogluconate dehydratase, EC 4.2.1.12
   6-Phospho-D-gluconate => 2-Dehydro-3-deoxy-D-gluconate 6-phosphate + H2O  (cytosol)
   Genes: k141_38_95 or k141_4_56
   Rhea 17277, 17278; KEGG R02036; MetaNetX MNXR97898

8. 2-dehydro-3-deoxy-phosphogluconate aldolase, EC 4.1.2.14, 4.1.2.55
   2-Dehydro-3-deoxy-D-gluconate 6-phosphate => Glyceraldehyde 3-phosphate + Pyruvate  (cytosol)
   Rhea 17089, 17090; KEGG R05605; MetaNetX MNXR97897

9. Phosphogluconate dehydrogenase, EC 1.1.1.351, 1.1.1.44
   6-Phospho-D-gluconate + NADP+ => CO2 + NADPH + D-Ribulose 5-phosphate  (cytosol)
   Genes: k141_16_2
   Rhea 10116, 10117; KEGG R01528; MetaNetX MNXR100389

10. Ribulose 5-phosphate 3-epimerase, EC 5.1.3.1
   D-Ribulose 5-phosphate <=> D-Xylulose 5-phosphate  (cytosol)
   Genes: k141_16_293
   Rhea 13677, 13678; KEGG R01529; MetaNetX MNXR104083

11. Phosphoketolase (xylulose-5-phosphate utilizing)
   Phosphate + D-Xylulose 5-phosphate => Acetyl phosphate + Glyceraldehyde 3-phosphate + H2O  (cytosol)
   Genes: k141_16_82

12. Ribose-5-phosphate isomerase, EC 5.3.1.6
   Alpha-D-Ribose 5-phosphate <=> D-Ribulose 5-phosphate  (cytosol)
   Genes: k141_18_422
   MetaNetX MNXR104084

13. Glucose 6 phosphate isomerase, EC 5.1.3.15, 5.3.1.9
   D-Glucose 6-phosphate <=> Beta D glucose 6 phosphate  (cytosol)
   Genes: k141_18_293
   MetaNetX MNXR99909

14. Beta-D-Glucose-6-phosphate NADP+ 1-oxoreductase, EC 1.1.1.363, 1.1.1.49
   Beta D glucose 6 phosphate + NADP+ => 6-phospho-D-glucono-1,5-lactone + H+ + NADPH  (cytosol)
   Genes: k141_16_5
   KEGG R02736; MetaNetX MNXR99903

Subsystem: Pentose phosphate pathway